model_lp12 (SystemsBioinformatics/pub-data): Indole alkaloid biosynthesis
Organism: Lactiplantibacillus plantarum WCFS1
7 reactions.

reaction | equation | compartment | EC | gene rule | PMID
R12091 (Dihydrochanoclavine-Ialdehyde+H+<=>6,8-Dimethyl-6,7-didehydroergoline+H2O) | Dihydrochanoclavine-I aldehyde + H+ <-> 6,8-Dimethyl-6,7-didehydroergoline + H2O | C 00001 | - | - | -
R12094 (Chanoclavine-Ialdehyde+H+<=>6,8-Dimethyl-6,7,8,9-tetradehydroergoline+H2O) | Chanoclavine-I aldehyde + H+ <-> 6,8-Dimethyl-6,7,8,9-tetradehydroergoline + H2O | C 00001 | - | - | -
R05826 (16-Epivellosimine<=>Vellosimine) | 16-Epivellosimine <-> Vellosimine | C 00001 | - | - | -
R05844 (Strictosidineaglycone<=>Dialdehyde) | Strictosidine aglycone <-> Dialdehyde | C 00001 | - | - | -
R05845 (Dialdehyde+H+<=>4,21-Dehydrocorynantheinealdehyde+H2O) | Dialdehyde + H+ <-> 4,21-Dehydrocorynantheine aldehyde + H2O | C 00001 | - | - | -
R05824 (4,21-Dehydrocorynantheinealdehyde<=>4,21-Dehydrogeissoschizine) | 4,21-Dehydrocorynantheine aldehyde <-> 4,21-Dehydrogeissoschizine | C 00001 | - | - | -
R05846 (4,21-Dehydrogeissoschizine<=>Cathenamine) | 4,21-Dehydrogeissoschizine <-> Cathenamine | C 00001 | - | - | -